NM10 (wtscott31/megasphaera-mjr8396c-gem): adenine and adenosine salvage III
Organism: an organism or community that the file does not name
13 reactions and 3 genes.

reaction | equation | compartment | EC | gene rule | PMID
Adenosine aminohydrolase | H+ + H2O + Adenosine => NH3 + Inosine | cytosol | 3.5.4.4 | - | -
inosine:phosphate alpha-D-ribosyltransferase | Phosphate + Inosine <=> Ribose 1-phosphate + HYXN | cytosol | 2.4.2.1 | APHY01000022_1_110 or APHY01000036_1_4 | -
Deoxyinosine:orthophosphate ribosyltransferase | Phosphate + Deoxyinosine <=> HYXN + deoxyribose-1-phosphate | cytosol | 2.4.2.2, 2.4.2.4 | APHY01000022_1_110 or APHY01000035_1_12 or APHY01000036_1_4 | -
Deoxyguanosine:orthophosphate ribosyltransferase | Phosphate + Deoxyguanosine <=> deoxyribose-1-phosphate + Guanine | cytosol | 2.4.2.2, 2.4.2.4 | APHY01000022_1_110 or APHY01000035_1_12 or APHY01000036_1_4 | -
guanosine:phosphate alpha-D-ribosyltransferase | Phosphate + Guanosine <=> Ribose 1-phosphate + Guanine | cytosol | 2.4.2.1 | APHY01000022_1_110 or APHY01000036_1_4 | -
Adenosine:phosphate alpha-D-ribosyltransferase | Phosphate + Adenosine <=> Ribose 1-phosphate + Adenine | cytosol | 2.4.2.1 | APHY01000022_1_110 or APHY01000036_1_4 | -
Deoxyadenosine:orthophosphate ribosyltransferase | Phosphate + Deoxyadenosine <=> Adenine + deoxyribose-1-phosphate | cytosol | 2.4.2.1 | APHY01000022_1_110 or APHY01000036_1_4 | -
deoxyuridine:orthophosphate 2-deoxy-D-ribosyltransferase | Phosphate + Deoxyuridine <=> Uracil + deoxyribose-1-phosphate | cytosol | 2.4.2.2, 2.4.2.4 | APHY01000022_1_110 or APHY01000035_1_12 or APHY01000036_1_4 | -
purine-nucleoside:phosphate ribosyltransferase | Phosphate + Nebularine <=> Ribose 1-phosphate + Purine | cytosol | 2.4.2.1 | APHY01000022_1_110 or APHY01000036_1_4 | -
N-Ribosylnicotinamide:orthophosphate ribosyltransferase | Phosphate + N-Ribosylnicotinamide => H+ + Ribose 1-phosphate + Nicotinamide | cytosol | 2.4.2.1 | APHY01000022_1_110 or APHY01000036_1_4 | -
Nicotinate D-ribonucleoside:orthophosphate ribosyltransferase | Phosphate + Nicotinate D-ribonucleoside => H+ + Ribose 1-phosphate + Niacin | cytosol | 2.4.2.1 | APHY01000022_1_110 or APHY01000036_1_4 | -
Xanthosine:orthophosphate ribosyltransferase | Phosphate + Xanthosine => Ribose 1-phosphate + XAN | cytosol | 2.4.2.1 | APHY01000022_1_110 or APHY01000036_1_4 | -
Deoxyadenosine aminohydrolase | H+ + H2O + Deoxyadenosine => NH3 + Deoxyinosine | cytosol | 3.5.4.4 | - | -

Genes: APHY01000022_1_110, APHY01000036_1_4, APHY01000035_1_12